Nucleotide excision repair - Mycobacterium sp. KMS
KEGG pathway mkm03420
Organism: Mycobacterium sp. KMS (Prokaryotes > Bacteria > Actinomycetota > Mycobacterium)
The steps and any description are KEGG's general ones. This genome's genes are matched to them by orthology.
Class: Genetic Information Processing > Replication and repair

Nucleotide excision repair (NER) is a mechanism to recognize and repair bulky DNA damage caused by compounds, environmental carcinogens, and exposure to UV-light. In humans hereditary defects in the NER pathway are linked to at least three diseases: xeroderma pigmentosum (XP), Cockayne syndrome (CS), and trichothiodystrophy (TTD). The repair of damaged DNA involves at least 30 polypeptides within two different sub-pathways of NER known as transcription-coupled repair (TCR-NER) and global genome repair (GGR-NER). TCR refers to the expedited repair of lesions located in the actively transcribed strand of genes by RNA polymerase II (RNAP II). In GGR-NER the first step of damage recognition involves XPC-hHR23B complex together with XPE complex (in prokaryotes, uvrAB complex). The following steps of GGR-NER and TCR-NER are similar.

## Genes
Mkms_4331: transcription-repair coupling factor [K03723; EC 5.6.2.4]
Mkms_0616: ABC transporter related protein [K03701]
Mkms_3032: Excinuclease ABC subunit
Mkms_3047: Excinuclease ABC subunit [K03702]
Mkms_2442: Excinuclease ABC subunit [K03703]
